# Cardiolipin Biosynthesis CL(16:0/18:0/14:0/16:1(9Z)) (SMP0318180)

Organism: Mus musculus
Category: Metabolite Pathway / Metabolic

## Description
Cardiolipin (CL) is an important component of the inner mitochondrial membrane where it constitutes about 20% of the total lipid composition. It is essential for the optimal function of numerous enzymes that are involved in mitochondrial energy metabolism (Wikipedia). Cardiolipin biosynthesis occurs mainly in the mitochondria, but there also exists an alternative synthesis route for CDP-diacylglycerol that takes place in the endoplasmic reticulum. This second route may supplement this pathway. All membrane-localized enzymes are coloured dark green in the image. First, dihydroxyacetone phosphate (or glycerone phosphate) from glycolysis is used by the cytosolic enzyme glycerol-3-phosphate dehydrogenase [NAD(+)] to synthesize sn-glycerol 3-phosphate. Second, the mitochondrial outer membrane enzyme glycerol-3-phosphate acyltransferase esterifies an acyl-group to the sn-1 position of sn-glycerol 3-phosphate to form 1-acyl-sn-glycerol 3-phosphate (lysophosphatidic acid or LPA). Third, the enzyme 1-acyl-sn-glycerol-3-phosphate acyltransferase converts LPA into phosphatidic acid (PA or 1,2-diacyl-sn-glycerol 3-phosphate) by esterifying an acyl-group to the sn-2 position of the glycerol backbone. PA is then transferred to the inner mitochondrial membrane to continue cardiolipin synthesis. Fourth, magnesium-dependent phosphatidate cytidylyltransferase catalyzes the conversion of PA into CDP-diacylglycerol. Fifth, CDP-diacylglycerol--glycerol-3-phosphate 3-phosphatidyltransferase synthesizes phosphatidylglycerophosphate (PGP). Sixth, phosphatidylglycerophosphatase and protein-tyrosine phosphatase dephosphorylates PGP to form phosphatidylglycerol (PG). Last, cardiolipin synthase catalyzes the synthesis of cardiolipin by transferring a phosphatidyl group from a second CDP-diacylglycerol to PG. It requires a divalent metal cation cofactor.

## Reactions among these elements
1. Dihydroxyacetone phosphate + NADH => Glycerol 3-phosphate + NAD; catalysed by Glycerol-3-phosphate dehydrogenase [NAD(+)], cytoplasmic (Gpd1)
2. LysoPA(16:0/0:0) + Stearoyl-CoA => PA(16:0/18:0) + Coenzyme A; catalysed by 1-Acyl-sn-glycerol-3-phosphate acyltransferase epsilon (Agpat5)
3. Cytidine triphosphate + PA(16:0/18:0) => Pyrophosphate + CDP-DG(16:0/18:0); catalysed by Phosphatidate cytidylyltransferase 2 (Cds2)
4. CDP-DG(16:0/18:0) + Glycerol 3-phosphate => PGP(16:0/18:0) + Cytidine monophosphate; catalysed by CDP-diacylglycerol--glycerol-3-phosphate 3-phosphatidyltransferase, mitochondrial (Pgs1)

## Proteins
Glycerol-3-phosphate dehydrogenase [NAD(+)], cytoplasmic (Gpd1, P13707); Glycerol-3-phosphate dehydrogenase [NAD(+)], cytoplasmic (Gpd1, Q5DTS5); 1-Acyl-sn-glycerol-3-phosphate acyltransferase epsilon (Agpat5, Q9D1E8); 1-acyl-sn-glycerol-3-phosphate acyltransferase epsilon (Agpat5, Q8CGN6); Phosphatidate cytidylyltransferase 2 (Cds2, Q99L43); Phosphatidate cytidylyltransferase 2 (Cds2, Q6NSU1); CDP-diacylglycerol--glycerol-3-phosphate 3-phosphatidyltransferase, mitochondrial (Pgs1, Q8BHF7); CDP-diacylglycerol--glycerol-3-phosphate 3-phosphatidyltransferase, mitochondrial (Pgs1, Q8R4R7); Phosphatidylglycerophosphatase and protein-tyrosine phosphatase 1 (Ptpmt1, Q66GT5); Phosphatidylglycerophosphatase and protein-tyrosine phosphatase 1 (Ptpmt1, Q9D622); Glycerol-3-phosphate acyltransferase; Cardiolipin synthase

## Genes in the diagram
Gpam, Crls1

## Metabolites
CDP-DG(14:0/16:1(9Z)); CDP-DG(16:0/18:0); Coenzyme A; Cytidine monophosphate; Cytidine triphosphate; Dihydroxyacetone phosphate; Glycerol 3-phosphate; Hydrogen Ion; LysoPA(16:0/0:0); NAD; NADH; PA(16:0/18:0); PG(16:0/16:0); PGP(16:0/18:0); Phosphate; Pyrophosphate; Stearoyl-CoA; Water

## References
PMID 3027100, PMID 3755721, PMID 3015943, PMID 1721057, PMID 16682971, PMID 16141072